Leucine Biosynthesis (SMP0402961)

Organism: Bacteroides massiliensis
Category: Metabolite Pathway / Metabolic
Propagated by homology from SMP0000831

Summary:
Leucine biosynthesis involves a five-step conversion process starting with the valine precursor 2-keto-isovalerate interacting with acetyl-CoA and water through a 2-isopropylmalate synthase resulting in Coenzyme A, hydrogen Ion and 2-isopropylmalic acid. The latter compound reacts with isopropylmalate isomerase which dehydrates the compound resulting in a Isopropylmaleate. This compound reacts with water through a isopropylmalate isomerase resulting in 3-isopropylmalate. This compound interacts with a NAD-driven D-malate / 3-isopropylmalate dehydrogenase results in 2-isopropyl-3-oxosuccinate. This compound interacts spontaneously with hydrogen resulting in the release of carbon dioxide and ketoleucine. Ketoleucine interacts in a reversible reaction with L-glutamic acid through a branched-chain amino-acid aminotransferase resulting in Oxoglutaric acid and L-leucine. L-leucine can then be exported outside the cytoplasm through a transporter: L-amino acid efflux transporter. In the final step, ketoleucine can be catalyzed to form L-leucine by branched-chain amino-acid aminotransferase (IlvE) and tyrosine aminotransferase (TryB). L-Glutamic acid can also be transformed into oxoglutaric acid by these two enzymes. Tyrosine aminotransferase can be suppressed by lecuine, and inhibited by 2-keto-isovarlerate and its end product, tyrosine. 2-ketoisocaproate can not be introduced if 2-keto-isovarlerate inhibit TyrB and IlvE is absent.